A KEGG organism pathway
Organism: Streptococcus intermedius B196 (Prokaryotes > Bacteria > Bacilli > Streptococcus) (part 3 of 4)
Projected from a reference pathway through KEGG orthologs, so not all of it need apply to this organism.

[Further reactions]
Coproporphyrin III <=> Fe-coproporphyrin III. Fe-coproporphyrin III + 2 H+ <=> Coproporphyrin III + Fe2+ (R11329, EC 4.99.1.9). Catalysed by protoporphyrin/coproporphyrin ferrochelatase: hemH.
Nicotinate D-ribonucleotide <=> Deamino-NAD+. ATP + Nicotinate D-ribonucleotide <=> Diphosphate + Deamino-NAD+ (R03005, EC 2.7.7.18). Catalysed by nicotinate-nucleotide adenylyltransferase: nadD (SIR_1462).
Deamino-NAD+ <=> NAD+. ATP + Deamino-NAD+ + Ammonia <=> AMP + Diphosphate + NAD+ (R00189, EC 6.3.1.5). Catalysed by NAD+ synthase: nadE (SIR_1350).
L-Leucine <=> 4-Methyl-2-oxopentanoate. L-Leucine + 2-Oxoglutarate <=> 4-Methyl-2-oxopentanoate + L-Glutamate (R01090, EC 2.6.1.42). Catalysed by branched-chain amino acid aminotransferase: SIR_0820.
D-Fructose 6-phosphate <=> D-Mannose 6-phosphate. D-Mannose 6-phosphate <=> D-Fructose 6-phosphate (R00772, EC 5.3.1.8). Catalysed by mannose-6-phosphate isomerase: manA (SIR_1492).
Pyruvate <=> L-Alanine. L-Alanine + 2-Oxoglutarate <=> Pyruvate + L-Glutamate (R00258, EC 2.6.1.2). Catalysed by alanine-synthesizing transaminase: aspC (SIR_1475).
L-Glutamate <=> N-Acetyl-L-glutamate. Acetyl-CoA + L-Glutamate <=> CoA + N-Acetyl-L-glutamate (R00259, EC 2.3.1.1). Catalysed by N-acetylglutamate synthase: SIR_0134.
Anthraniloyl-CoA <=> 2-Methylquinolin-4-ol. Anthraniloyl-CoA + 2 Malonyl-CoA <=> 2-Methylquinolin-4-ol + 3 CO2 + 3 CoA (R12049, EC 2.3.1.-). Catalysed by acyl carrier protein: SIR_0045, SIR_1440.
2-Dehydropantoate <=> (R)-Pantoate. (R)-Pantoate + NADP+ <=> 2-Dehydropantoate + NADPH + H+ (R02472, EC 1.1.1.169). Catalysed by 2-dehydropantoate 2-reductase: panE (SIR_0740).
Inosine <=> Hypoxanthine. Inosine + Orthophosphate <=> Hypoxanthine + alpha-D-Ribose 1-phosphate (R01863, EC 2.4.2.1). Catalysed by purine-nucleoside phosphorylase: punA; purine-nucleoside phosphorylase: deoD.
Thiamin monophosphate <=> Thiamine. Thiamin monophosphate + H2O <=> Thiamine + Orthophosphate (R02135, EC 3.1.3.100). Catalysed by ribosome biogenesis GTPase / thiamine phosphate phosphatase: rsgA (SIR_0203).
Thiamine <=> Thiamin diphosphate. ATP + Thiamine <=> AMP + Thiamin diphosphate (R00619, EC 2.7.6.2). Catalysed by thiamine pyrophosphokinase: SIR_0205.
UDP-N-acetyl-alpha-D-glucosamine <=> UDP-2-acetamido-4-dehydro-2,6-dideoxyglucose. UDP-N-acetyl-alpha-D-glucosamine <=> UDP-2-acetamido-4-dehydro-2,6-dideoxyglucose + H2O (R10266, EC 4.2.1.135). Catalysed by UDP-N-acetylglucosamine 4,6-dehydratase: SIR_1783.
(Gal)1 (GlcNAc)2 (S)1 <=> (Gal)1 (GlcNAc)1 (S)1. G13074 + H2O <=> G01391 + N-Acetyl-D-glucosamine (R07809, EC 3.2.1.52). Catalysed by hexosaminidase: SIR_1067.
(Gal)1 (GlcNAc)2 (S)2 <=> (Gal)1 (GlcNAc)1 (S)1. G13073 + H2O <=> G01391 + N-Acetyl-D-glucosamine 6-sulfate (R07810, EC 3.2.1.52). Catalysed by hexosaminidase: SIR_1067.
L-Serine <=> Pyruvate. L-Serine <=> Pyruvate + Ammonia (R00220, EC 4.3.1.17). Catalysed by L-serine dehydratase: sdaB (SIR_1877), sdaA (SIR_1878).
Decaprenol phosphate + UDP-N-acetyl-D-glucosamine <=> GlcNAc-pyrophosphoryldecaprenol. UDP-N-acetyl-D-glucosamine + Decaprenol phosphate <=> UMP + GlcNAc-pyrophosphoryldecaprenol (R12075, EC 2.7.8.35). Catalysed by UDP-GlcNAc:undecaprenyl-phosphate/decaprenyl-phosphate GlcNAc-1-phosphate transferase: rgpG (SIR_1364).
1D-myo-Inositol 3-phosphate <=> myo-Inositol. 1D-myo-Inositol 3-phosphate + H2O <=> myo-Inositol + Orthophosphate (R01187, EC 3.1.3.25). Catalysed by myo-inositol-1(or 4)-monophosphatase: suhB (SIR_0553).
1-Acyl-sn-glycerol 3-phosphate <=> Phosphatidate. Phosphatidate + CoA <=> 1-Acyl-sn-glycerol 3-phosphate + Acyl-CoA (R02241, EC 2.3.1.51). Catalysed by 1-acyl-sn-glycerol-3-phosphate acyltransferase: SIR_1050.
O-Phospho-L-serine <=> L-Serine. O-Phospho-L-serine + H2O <=> L-Serine + Orthophosphate (R00582, EC 3.1.3.3). Catalysed by phosphoserine phosphatase: serB (SIR_0620).
Prephenate <=> 3-(4-Hydroxyphenyl)pyruvate. Prephenate + NAD+ <=> 3-(4-Hydroxyphenyl)pyruvate + CO2 + NADH + H+ (R01728, EC 1.3.1.12). Catalysed by prephenate dehydrogenase: SIR_1009.
alpha-D-Glucose 6-phosphate <=> D-Glucose 1-phosphate. D-Glucose 1-phosphate <=> alpha-D-Glucose 6-phosphate (R00959, EC 5.4.2.2). Catalysed by phosphoglucomutase: SIR_0506, pgm.
Phosphatidate <=> CDP-diacylglycerol. CTP + Phosphatidate <=> Diphosphate + CDP-diacylglycerol (R01799, EC 2.7.7.41). Catalysed by phosphatidate cytidylyltransferase: cdsA (SIR_1647).
L-Ornithine <=> D-Ornithine (R00672, EC 5.1.1.10). Catalysed by amino-acid racemase: SIR_0065.
L-Arogenate <=> L-Phenylalanine. L-Arogenate <=> L-Phenylalanine + H2O + CO2 (R00691, EC 4.2.1.51). Catalysed by prephenate dehydratase: pheA.
D-Ribose 5-phosphate <=> 5-Phospho-alpha-D-ribose 1-diphosphate. ATP + D-Ribose 5-phosphate <=> AMP + 5-Phospho-alpha-D-ribose 1-diphosphate (R01049, EC 2.7.6.1). Catalysed by ribose-phosphate pyrophosphokinase: prs1 (SIR_0041), SIR_0565.
Malonyl-[acyl-carrier protein] + Hexadecanoyl-[acp] <=> 3-Oxostearoyl-[acp]. Hexadecanoyl-[acp] + Malonyl-[acyl-carrier protein] <=> 3-Oxostearoyl-[acp] + Acyl-carrier protein + CO2 (R07762, EC 2.3.1.179). Catalysed by 3-oxoacyl-[acyl-carrier-protein] synthase II: fabF.
3-Oxostearoyl-[acp] <=> (3R)-3-Hydroxyoctadecanoyl-[acyl-carrier protein]. 3-Oxostearoyl-[acp] + NADPH + H+ <=> (3R)-3-Hydroxyoctadecanoyl-[acyl-carrier protein] + NADP+ (R07763, EC 1.1.1.100). Catalysed by 3-oxoacyl-[acyl-carrier protein] reductase: fabG1, fabG.
(3R)-3-Hydroxyoctadecanoyl-[acyl-carrier protein] <=> (2E)-Octadecenoyl-[acp]. (3R)-3-Hydroxyoctadecanoyl-[acyl-carrier protein] <=> (2E)-Octadecenoyl-[acp] + H2O (R07764, EC 2.3.1.-, 4.2.1.-). Catalysed by 3-hydroxyacyl-[acyl-carrier-protein] dehydratase: fabZ.
(2E)-Octadecenoyl-[acp] <=> Octadecanoyl-[acyl-carrier protein]. (2E)-Octadecenoyl-[acp] + NADH + H+ <=> Octadecanoyl-[acyl-carrier protein] + NAD+ (R07765, EC 1.3.1.9). Catalysed by enoyl-[acyl-carrier protein] reductase II: fabK.
Retinol <=> Retinal. Retinol + NAD+ <=> Retinal + NADH + H+ (R02124, EC 1.1.1.1). Catalysed by alcohol dehydrogenase, propanol-preferring: adhP (SIR_1424).
CoA <=> Acyl-carrier protein. CoA + Apo-[acyl-carrier protein] <=> Adenosine 3',5'-bisphosphate + Acyl-carrier protein (R01625, EC 2.7.8.7). Catalysed by holo-[acyl-carrier protein] synthase: acpS (SIR_1481).
Propanoyl-CoA <=> Propanoyl phosphate. Propanoyl-CoA + Orthophosphate <=> Propanoyl phosphate + CoA (R00921, EC 2.3.1.8). Catalysed by phosphate acetyltransferase: pta.
L-Glutamate <=> L-Glutamine. L-Glutamine + H2O <=> L-Glutamate + Ammonia (R00256, EC 6.3.5.5). Catalysed by carbamoyl-phosphate synthase large subunit: carB; carbamoyl-phosphate synthase small subunit: carA.
L-Glutamate <=> D-Glutamate (R00260, EC 5.1.1.3). Catalysed by glutamate racemase: murI (SIR_0373).
Pyridoxine <=> Pyridoxine phosphate. ATP + Pyridoxine <=> ADP + Pyridoxine phosphate (R01909, EC 2.7.1.35). Catalysed by pyridoxine kinase: thiD (SIR_1519).
Ammonia <=> Carbamoyl phosphate. ATP + Ammonia + HCO3- <=> ADP + Carbamoyl phosphate + H2O (R00150, EC 2.7.2.2). Catalysed by carbamate kinase: arcC (SIR_1135).
Acetyl phosphate <=> Acetate. Acetyl phosphate + H2O <=> Acetate + Orthophosphate (R00317, EC 3.6.1.7). Catalysed by acylphosphatase: acyP (SIR_0367).
Pyruvate <=> Acetyl-CoA. Acetyl-CoA + Formate <=> CoA + Pyruvate (R00212, EC 2.3.1.54). Catalysed by formate C-acetyltransferase: pfl (SIR_0247).
Pyruvate <=> (S)-Lactate. (S)-Lactate + NAD+ <=> Pyruvate + NADH + H+ (R00703, EC 1.1.1.27). Catalysed by L-lactate dehydrogenase: ldh (SIR_0813).
Pyruvate <=> L-Cysteine. L-Cysteine + H2O <=> Hydrogen sulfide + Pyruvate + Ammonia (R00782, EC 4.4.1.13). Catalysed by cysteine-S-conjugate beta-lyase: SIR_0662; cysteine-S-conjugate beta-lyase: lcd.
L-Cystine <=> Thiocysteine. L-Cystine + H2O <=> Pyruvate + Ammonia + Thiocysteine (R02408, EC 4.4.1.13). Catalysed by cysteine-S-conjugate beta-lyase: SIR_0662; cysteine-S-conjugate beta-lyase: lcd.
D-Alanine <=> D-Alanyl-D-alanine. ATP + 2 D-Alanine <=> ADP + Orthophosphate + D-Alanyl-D-alanine (R01150, EC 6.3.2.4). Catalysed by D-alanine-D-alanine ligase: ddl (SIR_0429).
D-Alanine <=> O-D-Alanyl-poly(ribitol phosphate). ATP + D-Alanine + Poly(ribitol phosphate) <=> AMP + Diphosphate + O-D-Alanyl-poly(ribitol phosphate) (R02718, EC 6.1.1.13). Catalysed by D-alanine--poly(phosphoribitol) ligase subunit 1: dltA (SIR_1855); D-alanine--poly(phosphoribitol) ligase subunit 2: dltC (SIR_1853).
L-Cysteine <=> D-Cysteine (R00903, EC 5.1.1.10). Catalysed by amino-acid racemase: SIR_0065.
L-Cysteine + [Enzyme]-cysteine <=> [Enzyme]-S-sulfanylcysteine. [Enzyme]-cysteine + L-Cysteine <=> [Enzyme]-S-sulfanylcysteine + L-Alanine (R07460, EC 2.8.1.7). Catalysed by cysteine desulfurase: csdA (SIR_0564), SIR_0916.
Phosphoenolpyruvate <=> Pyruvate. Nucleoside triphosphate + Pyruvate <=> NDP + Phosphoenolpyruvate (R02320, EC 2.7.1.40). Catalysed by pyruvate kinase: pyk.
L-Glutamine <=> D-Glutamine (R00579, EC 5.1.1.10). Catalysed by amino-acid racemase: SIR_0065.
(S)-Malate <=> (S)-Lactate. (S)-Malate <=> (S)-Lactate + CO2 (R11074, EC 4.1.1.101). Catalysed by malolactic enzyme: mleS (SIR_0584).
5'-Methylthioadenosine <=> 5'-S-Methyl-5'-thioinosine. 5'-Methylthioadenosine + H2O <=> 5'-S-Methyl-5'-thioinosine + Ammonia (R09660, EC 3.5.4.31). Catalysed by 5-methylthioadenosine/S-adenosylhomocysteine deaminase: SIR_0266.
GTP <=> Guanosine 3'-diphosphate 5'-triphosphate. ATP + GTP <=> AMP + Guanosine 3'-diphosphate 5'-triphosphate (R00429, EC 2.7.6.5). Catalysed by GTP diphosphokinase / guanosine-3',5'-bis(diphosphate) 3'-diphosphatase: relA (SIR_1614); GTP pyrophosphokinase: SIR_0567.
Guanosine 3',5'-bis(diphosphate) <=> GDP. Guanosine 3',5'-bis(diphosphate) + H2O <=> GDP + Diphosphate (R00336, EC 3.1.7.2). Catalysed by GTP diphosphokinase / guanosine-3',5'-bis(diphosphate) 3'-diphosphatase: relA.
GDP <=> GTP. GTP + Pyruvate <=> GDP + Phosphoenolpyruvate (R00430, EC 2.7.1.40). Catalysed by pyruvate kinase: pyk.
Guanine <=> GMP. GMP + Diphosphate <=> Guanine + 5-Phospho-alpha-D-ribose 1-diphosphate (R01229, EC 2.4.2.22, 2.4.2.8). Catalysed by hypoxanthine phosphoribosyltransferase: hpt (SIR_0013); xanthine phosphoribosyltransferase: xpt (SIR_0788).
Xanthine <=> Xanthosine 5'-phosphate. Xanthosine 5'-phosphate + Diphosphate <=> Xanthine + 5-Phospho-alpha-D-ribose 1-diphosphate (R02142, EC 2.4.2.22, 2.4.2.8). Catalysed by hypoxanthine phosphoribosyltransferase: hpt; xanthine phosphoribosyltransferase: xpt.
Xanthosine <=> Xanthine. Xanthosine + Orthophosphate <=> Xanthine + alpha-D-Ribose 1-phosphate (R02297, EC 2.4.2.1). Catalysed by purine-nucleoside phosphorylase: punA; purine-nucleoside phosphorylase: deoD.
dGTP <=> dGMP. dGTP + H2O <=> dGMP + Diphosphate (R01855, EC 3.6.1.-). Catalysed by XTP/dITP diphosphohydrolase: SIR_0374.
Deoxyguanosine <=> Guanine. Deoxyguanosine + Orthophosphate <=> Guanine + 2-Deoxy-D-ribose 1-phosphate (R01969, EC 2.4.2.1). Catalysed by purine-nucleoside phosphorylase: punA; purine-nucleoside phosphorylase: deoD.
GTP <=> dGTP. GTP + Formate <=> dGTP + CO2 + H2O (R11633, EC 1.1.98.6). Catalysed by ribonucleoside-triphosphate reductase (formate): nrdD (SIR_1792).
Dihydrofolate <=> Folate. Dihydrofolate + NAD+ <=> Folate + NADH + H+ (R02235, EC 1.5.1.3). Catalysed by dihydrofolate reductase: folA.
Folate <=> Tetrahydrofolate. Tetrahydrofolate + 2 NAD+ <=> Folate + 2 NADH + 2 H+ (R00937, EC 1.5.1.3). Catalysed by dihydrofolate reductase: folA.
Folinic acid <=> 5,10-Methenyltetrahydrofolate. ATP + Folinic acid + H+ <=> ADP + Orthophosphate + 5,10-Methenyltetrahydrofolate (R02301, EC 6.3.3.2). Catalysed by 5-formyltetrahydrofolate cyclo-ligase: SIR_1683.
Tetrahydrofolate <=> 10-Formyltetrahydrofolate. L-Methionyl-tRNA + 10-Formyltetrahydrofolate <=> Tetrahydrofolate + N-Formylmethionyl-tRNA (R03940, EC 2.1.2.9). Catalysed by methionyl-tRNA formyltransferase: fmt (SIR_1297).
Tetrahydrofolate <=> 5,10-Methenyltetrahydrofolate. 5'-Phosphoribosylglycinamide + 5,10-Methenyltetrahydrofolate + H2O <=> 5'-Phosphoribosyl-N-formylglycinamide + Tetrahydrofolate (R04326, EC 2.1.2.2). Catalysed by phosphoribosylglycinamide formyltransferase 1: purN.
Folate <=> Tetrahydrofolate. Tetrahydrofolate + 2 NADP+ <=> Folate + 2 NADPH + 2 H+ (R00940, EC 1.5.1.3). Catalysed by dihydrofolate reductase: folA.
Dihydrofolate <=> Folate. Dihydrofolate + NADP+ <=> Folate + NADPH + H+ (R02236, EC 1.5.1.3). Catalysed by dihydrofolate reductase: folA.
P1,P4-Bis(5'-adenosyl)tetraphosphate <=> ADP. P1,P4-Bis(5'-adenosyl)tetraphosphate + H2O <=> 2 ADP (R00125, EC 3.6.1.41). Catalysed by bis(5'-nucleosyl)-tetraphosphatase (symmetrical): SIR_1461.
Adenosine <=> Adenine. Adenosine + Orthophosphate <=> Adenine + alpha-D-Ribose 1-phosphate (R01561, EC 2.4.2.1). Catalysed by purine-nucleoside phosphorylase: punA; purine-nucleoside phosphorylase: deoD.
AMP <=> Adenine. AMP + Diphosphate <=> Adenine + 5-Phospho-alpha-D-ribose 1-diphosphate (R00190, EC 2.4.2.7). Catalysed by adenine phosphoribosyltransferase: apt (SIR_0503).
dATP <=> dADP. dATP + Pyruvate <=> dADP + Phosphoenolpyruvate (R01138, EC 2.7.1.40). Catalysed by pyruvate kinase: pyk.
dADP <=> dAMP. ATP + dAMP <=> ADP + dADP (R01547, EC 2.7.4.3). Catalysed by adenylate kinase: adk.
Deoxyadenosine <=> Adenine. Deoxyadenosine + Orthophosphate <=> Adenine + 2-Deoxy-D-ribose 1-phosphate (R02557, EC 2.4.2.1). Catalysed by purine-nucleoside phosphorylase: punA; purine-nucleoside phosphorylase: deoD.
ATP <=> dATP. ATP + Formate <=> dATP + CO2 + H2O (R11634, EC 1.1.98.6). Catalysed by ribonucleoside-triphosphate reductase (formate): nrdD.
L-Methionine <=> L-Methionine S-oxide. L-Methionine + Thioredoxin disulfide + H2O <=> L-Methionine S-oxide + Thioredoxin (R02025, EC 1.8.4.14). Catalysed by L-methionine (R)-S-oxide reductase: SIR_0657.
1-(5'-Phosphoribosyl)-5-amino-4-imidazolecarboxamide <=> 5-Amino-4-imidazolecarboxyamide. 1-(5'-Phosphoribosyl)-5-amino-4-imidazolecarboxamide + Diphosphate <=> 5-Amino-4-imidazolecarboxyamide + 5-Phospho-alpha-D-ribose 1-diphosphate (R04378, EC 2.4.2.7). Catalysed by adenine phosphoribosyltransferase: apt.
Hypoxanthine <=> Deoxyinosine. Deoxyinosine + Orthophosphate <=> Hypoxanthine + 2-Deoxy-D-ribose 1-phosphate (R02748, EC 2.4.2.1). Catalysed by purine-nucleoside phosphorylase: punA; purine-nucleoside phosphorylase: deoD.
IMP <=> Hypoxanthine. IMP + Diphosphate <=> Hypoxanthine + 5-Phospho-alpha-D-ribose 1-diphosphate (R01132, EC 2.4.2.8). Catalysed by hypoxanthine phosphoribosyltransferase: hpt.
IMP <=> GMP. IMP + Ammonia + NADP+ <=> GMP + NADPH + H+ (R01134, EC 1.7.1.7). Catalysed by GMP reductase: guaC (SIR_0789).
Dimethylallyl diphosphate <=> tRNA containing 6-isopentenyladenosine. Dimethylallyl diphosphate + tRNA adenine <=> Diphosphate + tRNA containing 6-isopentenyladenosine (R01122, EC 2.5.1.75). Catalysed by tRNA dimethylallyltransferase: miaA (SIR_0524).
3-Methyl-2-oxobutanoic acid <=> L-Valine. L-Valine + Pyruvate <=> 3-Methyl-2-oxobutanoic acid + L-Alanine (R01215, EC 2.6.1.66). Catalysed by alanine-synthesizing transaminase: aspC.
2-Oxobutanoate <=> Propanoyl-CoA. 2-Oxobutanoate + CoA <=> Propanoyl-CoA + Formate (R06987, EC 2.3.1.54). Catalysed by formate C-acetyltransferase: pfl.
D-Fructose <=> D-Fructose 6-phosphate. ATP + D-Fructose <=> ADP + D-Fructose 6-phosphate (R00760, EC 2.7.1.4). Catalysed by fructokinase: scrK (SIR_1502).
D-Fructose 1-phosphate <=> Glycerone phosphate. D-Fructose 1-phosphate <=> Glycerone phosphate + D-Glyceraldehyde (R02568, EC 4.1.2.13). Catalysed by fructose-bisphosphate aldolase, class II: fba.
D-Fructose 1-phosphate <=> D-Fructose 1,6-bisphosphate. ATP + D-Fructose 1-phosphate <=> ADP + D-Fructose 1,6-bisphosphate (R13203, EC 2.7.1.56). Catalysed by 1-phosphofructokinase: fruB (SIR_0510).
D-Mannose <=> D-Mannose 6-phosphate. Protein N(pi)-phospho-L-histidine + D-Mannose <=> Protein histidine + D-Mannose 6-phosphate (R02630, EC 2.7.1.191). Catalysed by mannose PTS system EIIA component: SIR_0073; mannose PTS system EIIAB component: manL (SIR_1425); mannose PTS system EIIC component: SIR_0071, manM (SIR_1426); mannose PTS system EIID component: SIR_0072, manN (SIR_1427).
D-Fructose <=> D-Fructose 1-phosphate. Protein N(pi)-phospho-L-histidine + D-Fructose <=> Protein histidine + D-Fructose 1-phosphate (R03232, EC 2.7.1.202). Catalysed by fructose PTS system EIIBC or EIIC component: fruA (SIR_0511).
alpha-D-Glucose <=> beta-D-Glucose (R01602, EC 5.1.3.3). Catalysed by aldose 1-epimerase: galM.
beta-D-Glucose <=> beta-D-Glucose 6-phosphate. ATP + beta-D-Glucose <=> ADP + beta-D-Glucose 6-phosphate (R01600, EC 2.7.1.2). Catalysed by glucokinase: glcK.
alpha-D-Glucose 6-phosphate <=> alpha-D-Glucose. Protein N(pi)-phospho-L-histidine + D-Glucose <=> Protein histidine + alpha-D-Glucose 6-phosphate (R02738, EC 2.7.1.199). Catalysed by sugar PTS system EIIA component: SIR_0349; maltose/glucose PTS system EIICB component: SIR_1769.
CMP <=> Cytidine. CMP + H2O <=> Cytidine + Orthophosphate (R00511, EC 3.1.3.-). Catalysed by pyrimidine 5'-nucleotidase: SIR_1859.
Cytidine <=> Cytosine. Cytidine + Orthophosphate <=> Cytosine + alpha-D-Ribose 1-phosphate (R02296, EC 2.4.2.2). Catalysed by pyrimidine-nucleoside phosphorylase: pdp.
CMP <=> Cytidine. ATP + Cytidine <=> ADP + CMP (R00513, EC 2.7.1.48). Catalysed by uridine kinase: udk (SIR_0633), SIR_1761.
CMP <=> Cytidine. UTP + Cytidine <=> UDP + CMP (R00516). Catalysed by uridine kinase: udk, SIR_1761.
CMP <=> Cytidine. GTP + Cytidine <=> GDP + CMP (R00517, EC 2.7.1.48). Catalysed by uridine kinase: udk, SIR_1761.
CMP <=> Cytidine. dATP + Cytidine <=> dADP + CMP (R01548). Catalysed by uridine kinase: udk, SIR_1761.
CMP <=> Cytidine. dGTP + Cytidine <=> dGDP + CMP (R02091). Catalysed by uridine kinase: udk, SIR_1761.
CMP <=> Cytidine. dCTP + Cytidine <=> dCDP + CMP (R02371). Catalysed by uridine kinase: udk, SIR_1761.
CMP <=> Cytidine. dUTP + Cytidine <=> dUDP + CMP (R02372). Catalysed by uridine kinase: udk, SIR_1761.
CDP <=> CMP. ATP + CMP <=> ADP + CDP (R00512, EC 2.7.4.25). Catalysed by CMP/dCMP kinase: cmk (SIR_0625).
dUDP <=> dUMP. ATP + dUMP <=> ADP + dUDP (R02098, EC 2.7.4.9). Catalysed by dTMP kinase: tmk.
dUMP <=> dCMP. dCMP + H2O <=> dUMP + Ammonia (R01663, EC 3.5.4.12). Catalysed by dCMP deaminase: SIR_0826.
dUTP <=> UTP. UTP + Formate <=> dUTP + CO2 + H2O (R11635, EC 1.1.98.6). Catalysed by ribonucleoside-triphosphate reductase (formate): nrdD.
CTP <=> dCTP. CTP + Formate <=> dCTP + CO2 + H2O (R11636, EC 1.1.98.6). Catalysed by ribonucleoside-triphosphate reductase (formate): nrdD.
L-Serine <=> D-Serine (R00589, EC 5.1.1.10). Catalysed by amino-acid racemase: SIR_0065.
L-Serine <=> Dehydroalanine. L-Serine <=> Dehydroalanine + H2O (R00590, EC 4.3.1.17). Catalysed by L-serine dehydratase: sdaB, sdaA.
L-Serine <=> 5,10-Methylenetetrahydromethanopterin. L-Serine + 5,6,7,8-Tetrahydromethanopterin <=> 5,10-Methylenetetrahydromethanopterin + Glycine + H2O (R09099, EC 2.1.2.1). Catalysed by glycine hydroxymethyltransferase: glyA.
Chitobiose <=> N-Acetyl-D-glucosamine. Chitobiose + H2O <=> 2 N-Acetyl-D-glucosamine (R00022, EC 3.2.1.52). Catalysed by hexosaminidase: SIR_1067.
alpha-D-Ribose 1-phosphate <=> D-Ribose 5-phosphate (R01057, EC 5.4.2.2). Catalysed by phosphoglucomutase: SIR_0506, pgm.
UMP <=> Uridine. UMP + H2O <=> Uridine + Orthophosphate (R00963, EC 3.1.3.-). Catalysed by pyrimidine 5'-nucleotidase: SIR_1859.
UMP <=> Uracil. UMP + Diphosphate <=> Uracil + 5-Phospho-alpha-D-ribose 1-diphosphate (R00966, EC 2.4.2.9). Catalysed by uracil phosphoribosyltransferase: upp (SIR_1226); pyrimidine operon attenuation protein / uracil phosphoribosyltransferase: pyrR (SIR_0869).
UMP <=> Uridine. UTP + Uridine <=> UDP + UMP (R00967). Catalysed by uridine kinase: udk, SIR_1761.
UMP <=> Uridine. GTP + Uridine <=> GDP + UMP (R00968, EC 2.7.1.48). Catalysed by uridine kinase: udk, SIR_1761.
UMP <=> Uridine. ITP + Uridine <=> IDP + UMP (R00970). Catalysed by uridine kinase: udk, SIR_1761.
UMP <=> Uridine. dGTP + Uridine <=> dGDP + UMP (R01880). Catalysed by uridine kinase: udk, SIR_1761.
UMP <=> Uridine. dTTP + Uridine <=> dTDP + UMP (R02097). Catalysed by uridine kinase: udk, SIR_1761.
UMP <=> Uridine. dCTP + Uridine <=> dCDP + UMP (R02327). Catalysed by uridine kinase: udk, SIR_1761.
UMP <=> Uridine. dUTP + Uridine <=> dUDP + UMP (R02332). Catalysed by uridine kinase: udk, SIR_1761.
Thiamin diphosphate <=> Thiamin monophosphate. Thiamin diphosphate + H2O <=> Thiamin monophosphate + Orthophosphate (R00615, EC 3.6.1.-). Catalysed by ribosome biogenesis GTPase / thiamine phosphate phosphatase: rsgA.
Thiamin diphosphate <=> Thiamin triphosphate. Thiamin diphosphate + ADP <=> Thiamin triphosphate + AMP (R11319, EC 2.7.4.3). Catalysed by adenylate kinase: adk.
Inositol 1-phosphate <=> myo-Inositol. Inositol 1-phosphate + H2O <=> myo-Inositol + Orthophosphate (R01185, EC 3.1.3.25). Catalysed by myo-inositol-1(or 4)-monophosphatase: suhB.
UDP-N-acetylmuramoyl-L-alanyl-gamma-D-glutamyl-meso-2,6-diaminopimelate <=> UDP-N-acetylmuramoyl-L-alanyl-D-glutamyl-6-carboxy-L-lysyl-D-alanyl-D-alanine. ATP + UDP-N-acetylmuramoyl-L-alanyl-gamma-D-glutamyl-meso-2,6-diaminopimelate + D-Alanyl-D-alanine <=> ADP + Orthophosphate + UDP-N-acetylmuramoyl-L-alanyl-D-glutamyl-6-carboxy-L-lysyl-D-alanyl-D-alanine (R04617, EC 6.3.2.10). Catalysed by UDP-N-acetylmuramoyl-tripeptide--D-alanyl-D-alanine ligase: murF (SIR_0430).
UDP-N-acetylmuramoyl-L-alanyl-D-glutamyl-6-carboxy-L-lysyl-D-alanyl-D-alanine <=> Undecaprenyl-diphospho-N-acetylmuramoyl-L-alanyl-D-glutamyl-meso-2,6-diaminopimeloyl-D-alanyl-D-alanine. UDP-N-acetylmuramoyl-L-alanyl-D-glutamyl-6-carboxy-L-lysyl-D-alanyl-D-alanine + di-trans,poly-cis-Undecaprenyl phosphate <=> UMP + Undecaprenyl-diphospho-N-acetylmuramoyl-L-alanyl-D-glutamyl-meso-2,6-diaminopimeloyl-D-alanyl-D-alanine (R05630, EC 2.7.8.13). Catalysed by phospho-N-acetylmuramoyl-pentapeptide-transferase: mraY (SIR_1388).
Undecaprenyl-diphospho-N-acetylmuramoyl-L-alanyl-D-glutamyl-meso-2,6-diaminopimeloyl-D-alanyl-D-alanine <=> Undecaprenyl-diphospho-N-acetylmuramoyl-(N-acetylglucosamine)-L-alanyl-D-glutamyl-meso-2,6-diaminopimeloyl-D-alanyl-D-alanine. Undecaprenyl-diphospho-N-acetylmuramoyl-L-alanyl-D-glutamyl-meso-2,6-diaminopimeloyl-D-alanyl-D-alanine + UDP-N-acetyl-alpha-D-glucosamine <=> Undecaprenyl-diphospho-N-acetylmuramoyl-(N-acetylglucosamine)-L-alanyl-D-glutamyl-meso-2,6-diaminopimeloyl-D-alanyl-D-alanine + UDP (R05032, EC 2.4.1.227). Catalysed by UDP-N-acetylglucosamine--N-acetylmuramyl-(pentapeptide) pyrophosphoryl-undecaprenol N-acetylglucosamine transferase: murG (SIR_1253).
Sucrose <=> D-Glucose + D-Fructose. Sucrose + H2O <=> D-Fructose + D-Glucose (R00801, EC 3.2.1.26). Catalysed by beta-fructofuranosidase: SIR_0409, scrB (SIR_1504).
alpha,alpha'-Trehalose 6-phosphate <=> D-Glucose. H2O + alpha,alpha'-Trehalose 6-phosphate <=> D-Glucose + D-Glucose 6-phosphate (R00837, EC 3.2.1.93). Catalysed by trehalose-6-phosphate hydrolase: treA (SIR_1238).
Nicotinate D-ribonucleotide <=> Nicotinate. Nicotinate D-ribonucleotide + Diphosphate + ADP + Orthophosphate <=> Nicotinate + 5-Phospho-alpha-D-ribose 1-diphosphate + ATP + H2O + H+ (R01724, EC 6.3.4.21). Catalysed by nicotinate phosphoribosyltransferase: SIR_1351.
Nicotinate D-ribonucleoside <=> Nicotinate. Nicotinate D-ribonucleoside + Orthophosphate <=> Nicotinate + alpha-D-Ribose 1-phosphate + H+ (R02295, EC 2.4.2.1). Catalysed by purine-nucleoside phosphorylase: punA; purine-nucleoside phosphorylase: deoD.
NAD+ <=> NADP+. ATP + NAD+ <=> ADP + NADP+ (R00104, EC 2.7.1.23). Catalysed by NAD+ kinase: ppnK (SIR_0568).
NAD+ <=> Nicotinamide. NAD+ + Histone N6-acetyl-L-lysine + H2O <=> Nicotinamide + Histone-L-lysine + O-Acetyl-ADP-ribose + H+ (R10633, EC 2.3.1.286). Catalysed by NAD-dependent protein deacetylase/lipoamidase: SIR_0831.
NAD+ <=> Nicotinamide. NAD+ + Protein N6-acetyl-L-lysine + H2O <=> Nicotinamide + Protein lysine + O-Acetyl-ADP-ribose + H+ (R10634, EC 2.3.1.286). Catalysed by NAD-dependent protein deacetylase/lipoamidase: SIR_0831.
dGDP <=> dGTP. dGTP + Pyruvate <=> dGDP + Phosphoenolpyruvate (R01858, EC 2.7.1.40). Catalysed by pyruvate kinase: pyk.
dGDP <=> dGMP. ATP + dGMP <=> ADP + dGDP (R02090, EC 2.7.4.8). Catalysed by guanylate kinase: gmk.
dCDP <=> dCMP. ATP + dCMP <=> ADP + dCDP (R01665, EC 2.7.4.25). Catalysed by CMP/dCMP kinase: cmk.
L-Alanine <=> Pyruvate. L-Alanine + NAD+ + H2O <=> Pyruvate + Ammonia + NADH + H+ (R00396, EC 1.4.1.1). Catalysed by alanine dehydrogenase: ald (SIR_0703).
L-Alanine <=> D-Alanine (R00401, EC 5.1.1.1). Catalysed by alanine racemase: alr (SIR_1480).
L-Citrulline <=> L-Arginine. L-Arginine + H2O <=> L-Citrulline + Ammonia (R00552, EC 3.5.3.6). Catalysed by arginine deiminase: arcA (SIR_1137).
L-Arginine <=> D-Arginine (R00567, EC 5.1.1.10). Catalysed by amino-acid racemase: SIR_0065.
Pyridoxamine phosphate <=> Pyridoxamine. ATP + Pyridoxamine <=> ADP + Pyridoxamine phosphate (R02493, EC 2.7.1.35). Catalysed by pyridoxine kinase: thiD.
O-Phospho-L-serine <=> L-Cysteine. O-Phospho-L-serine + Hydrogen sulfide <=> L-Cysteine + Orthophosphate (R07274, EC 2.5.1.47). Catalysed by cysteine synthase: cysK.
Thymine <=> Thymidine. Thymidine + Orthophosphate <=> Thymine + 2-Deoxy-D-ribose 1-phosphate (R01570, EC 2.4.2.2). Catalysed by pyrimidine-nucleoside phosphorylase: pdp.
Thymidine <=> dTMP. ATP + Thymidine <=> ADP + dTMP (R01567, EC 2.7.1.21). Catalysed by thymidine kinase: tdk (SIR_0784).
Thymidine <=> dTMP. dTMP + H2O <=> Thymidine + Orthophosphate (R01569, EC 3.1.3.-). Catalysed by pyrimidine 5'-nucleotidase: SIR_1859.
Biotin <=> Biotinyl-5'-AMP. ATP + Biotin <=> Diphosphate + Biotinyl-5'-AMP (R01074, EC 6.3.4.15). Catalysed by BirA family transcriptional regulator, biotin operon repressor / biotin---[acetyl-CoA-carboxylase] ligase: birA (SIR_0667).
Biotinyl-5'-AMP <=> Holo-[carboxylase]. Biotinyl-5'-AMP + Apo-[carboxylase] <=> AMP + Holo-[carboxylase] (R05145, EC 6.3.4.15). Catalysed by BirA family transcriptional regulator, biotin operon repressor / biotin---[acetyl-CoA-carboxylase] ligase: birA.
Starch <=> Dextrin. Starch <=> Dextrin + Maltose (R02112, EC 3.2.1.1). Catalysed by alpha-amylase: amy (SIR_0857).

This pathway is Metabolic pathways - Streptococcus intermedius B196.
KEGG pathway sib01100
